Pathway: Biosynthesis of secondary metabolites - Roseovarius rhodophyticola (part 1 of 2)
KEGG pathway rrl01110
Organism: Roseovarius rhodophyticola (Prokaryotes > Bacteria > Alphaproteobacteria > Roseovarius)
Genes are placed on KEGG's reference pathway by orthology. The organism may not use every step.
Only part of this genome's gene assignments is listed here.
Class: Pathway map

Valine/isoleucine biosynthesis, pyruvate => valine / 2-oxobutanoate => isoleucine (module M00019, complete in this genome):
1) Pyruvate <=> (S)-2-Acetolactate. (S)-2-Acetolactate + CO2 <=> 2 Pyruvate (R00226, EC 2.2.1.6). Catalysed by acetolactate synthase I/III small subunit: ilvN (RZS32_015375).
2) (S)-2-Acetolactate <=> 3-Hydroxy-3-methyl-2-oxobutanoic acid (R05071, EC 1.1.1.86). Catalysed by ketol-acid reductoisomerase: ilvC (RZS32_014180).
3) 3-Hydroxy-3-methyl-2-oxobutanoic acid <=> (R)-2,3-Dihydroxy-3-methylbutanoate. (R)-2,3-Dihydroxy-3-methylbutanoate + NADP+ <=> 3-Hydroxy-3-methyl-2-oxobutanoic acid + NADPH + H+ (R04440, EC 1.1.1.86). Catalysed by ketol-acid reductoisomerase: ilvC.
  Alternative to steps 2-3: (S)-2-Acetolactate => (R)-2,3-Dihydroxy-3-methylbutanoate. (R)-2,3-Dihydroxy-3-methylbutanoate + NADP+ <=> (S)-2-Acetolactate + NADPH + H+ (R04439, EC 1.1.1.86). Catalysed by ketol-acid reductoisomerase: ilvC.
4) (R)-2,3-Dihydroxy-3-methylbutanoate <=> 3-Methyl-2-oxobutanoic acid. (R)-2,3-Dihydroxy-3-methylbutanoate <=> 3-Methyl-2-oxobutanoic acid + H2O (R04441, EC 4.2.1.9). Catalysed by dihydroxy-acid dehydratase: ilvD (RZS32_004905).
5) 3-Methyl-2-oxobutanoic acid <=> L-Valine. L-Valine + 2-Oxoglutarate <=> 3-Methyl-2-oxobutanoic acid + L-Glutamate (R01214, EC 2.6.1.42). Catalysed by branched-chain amino acid aminotransferase: RZS32_009520.
6) New starting compound: 2-Oxobutanoate <=> (S)-2-Aceto-2-hydroxybutanoate. Pyruvate + 2-Oxobutanoate <=> (S)-2-Aceto-2-hydroxybutanoate + CO2 (R08648, EC 2.2.1.6). Catalysed by acetolactate synthase I/III small subunit: ilvN.
7) (S)-2-Aceto-2-hydroxybutanoate <=> (R)-3-Hydroxy-3-methyl-2-oxopentanoate (R05069, EC 1.1.1.86). Catalysed by ketol-acid reductoisomerase: ilvC.
8) (R)-3-Hydroxy-3-methyl-2-oxopentanoate <=> (R)-2,3-Dihydroxy-3-methylpentanoate. (R)-2,3-Dihydroxy-3-methylpentanoate + NADP+ <=> (R)-3-Hydroxy-3-methyl-2-oxopentanoate + NADPH + H+ (R05068, EC 1.1.1.86). Catalysed by ketol-acid reductoisomerase: ilvC.
9) (R)-2,3-Dihydroxy-3-methylpentanoate <=> (S)-3-Methyl-2-oxopentanoic acid. (R)-2,3-Dihydroxy-3-methylpentanoate <=> (S)-3-Methyl-2-oxopentanoic acid + H2O (R05070, EC 4.2.1.9). Catalysed by dihydroxy-acid dehydratase: ilvD.
10) (S)-3-Methyl-2-oxopentanoic acid <=> L-Isoleucine. L-Isoleucine + 2-Oxoglutarate <=> (S)-3-Methyl-2-oxopentanoic acid + L-Glutamate (R02199, EC 2.6.1.42). Catalysed by branched-chain amino acid aminotransferase: RZS32_009520.

Shikimate pathway, phosphoenolpyruvate + erythrose-4P => chorismate (module M00022, complete in this genome):
1) Phosphoenolpyruvate + D-Erythrose 4-phosphate <=> 2-Dehydro-3-deoxy-D-arabino-heptonate 7-phosphate. Reaction R01826.
2) 2-Dehydro-3-deoxy-D-arabino-heptonate 7-phosphate <=> 3-Dehydroquinate. 2-Dehydro-3-deoxy-D-arabino-heptonate 7-phosphate <=> 3-Dehydroquinate + Orthophosphate (R03083, EC 4.2.3.4). Catalysed by 3-dehydroquinate synthase: aroB (RZS32_017430).
3) 3-Dehydroquinate <=> 3-Dehydroshikimate. 3-Dehydroquinate <=> 3-Dehydroshikimate + H2O (R03084, EC 4.2.1.10). Catalysed by 3-dehydroquinate dehydratase II: aroQ (RZS32_016055).
4) 3-Dehydroshikimate <=> Shikimate. Reaction R02413.
5) Shikimate <=> Shikimate 3-phosphate. Reaction R02412.
6) Shikimate 3-phosphate <=> 5-O-(1-Carboxyvinyl)-3-phosphoshikimate. Phosphoenolpyruvate + Shikimate 3-phosphate <=> Orthophosphate + 5-O-(1-Carboxyvinyl)-3-phosphoshikimate (R03460, EC 2.5.1.19). Catalysed by 3-phosphoshikimate 1-carboxyvinyltransferase: aroA (RZS32_002470).
7) 5-O-(1-Carboxyvinyl)-3-phosphoshikimate <=> Chorismate. 5-O-(1-Carboxyvinyl)-3-phosphoshikimate <=> Chorismate + Orthophosphate (R01714, EC 4.2.3.5). Catalysed by chorismate synthase: aroC (RZS32_006350).

Tryptophan biosynthesis, chorismate => tryptophan (module M00023, complete in this genome):
1) Chorismate <=> Anthranilate. Chorismate + Ammonia <=> Anthranilate + Pyruvate + H2O (R00985, EC 4.1.3.27). Catalysed by anthranilate synthase component I: trpE (RZS32_017595). Alternatively: Chorismate + L-Glutamine <=> Anthranilate + Pyruvate + L-Glutamate (R00986, EC 4.1.3.27). Catalysed by anthranilate synthase component I: trpE.
2) Anthranilate <=> N-(5-Phospho-D-ribosyl)anthranilate. Reaction R01073.
3) N-(5-Phospho-D-ribosyl)anthranilate <=> 1-(2-Carboxyphenylamino)-1-deoxy-D-ribulose 5-phosphate. Reaction R03509.
4) 1-(2-Carboxyphenylamino)-1-deoxy-D-ribulose 5-phosphate <=> Indoleglycerol phosphate. 1-(2-Carboxyphenylamino)-1-deoxy-D-ribulose 5-phosphate <=> Indoleglycerol phosphate + CO2 + H2O (R03508, EC 4.1.1.48). Catalysed by indole-3-glycerol phosphate synthase: trpC (RZS32_017725).
5) Indoleglycerol phosphate <=> L-Tryptophan. L-Serine + Indoleglycerol phosphate <=> L-Tryptophan + D-Glyceraldehyde 3-phosphate + H2O (R02722, EC 4.2.1.20). Catalysed by tryptophan synthase alpha chain: trpA (RZS32_002075).

dTDP-L-Rha biosynthesis, Glc-1P => dTDP-L-Rha (module M00793, complete in this genome):
1) D-Glucose 1-phosphate <=> dTDP-glucose. dTTP + D-Glucose 1-phosphate <=> Diphosphate + dTDP-glucose (R02328, EC 2.7.7.24). Catalysed by glucose-1-phosphate thymidylyltransferase: rfbA (RZS32_006535).
2) dTDP-glucose <=> dTDP-4-oxo-6-deoxy-D-glucose. dTDP-glucose <=> dTDP-4-oxo-6-deoxy-D-glucose + H2O (R06513, EC 4.2.1.46). Catalysed by dTDP-glucose 4,6-dehydratase: rfbB (RZS32_006525).
3) dTDP-4-oxo-6-deoxy-D-glucose <=> dTDP-4-dehydro-beta-L-rhamnose (R06514, EC 5.1.3.13). Catalysed by dTDP-4-dehydrorhamnose 3,5-epimerase: rfbC (RZS32_006520).
4) dTDP-4-dehydro-beta-L-rhamnose <=> dTDP-L-rhamnose. dTDP-L-rhamnose + NADP+ <=> dTDP-4-dehydro-beta-L-rhamnose + NADPH + H+ (R02777, EC 1.1.1.133). Catalysed by dTDP-4-dehydrorhamnose reductase: rfbD (RZS32_006530).

Spirilloxanthin biosynthesis, bacteria, lycopene => spirilloxanthin (module M01039, complete in this genome):
1) Lycopene <=> 1-Hydroxy-1,2-dihydrolycopene. Reaction R07519.
2) 1-Hydroxy-1,2-dihydrolycopene <=> 3,4-Dehydrorhodopin. 1-Hydroxy-1,2-dihydrolycopene + Acceptor <=> 3,4-Dehydrorhodopin + Reduced acceptor (R07520, EC 1.3.99.27). Catalysed by 1-hydroxycarotenoid 3,4-desaturase: crtD (RZS32_013215).
3) 3,4-Dehydrorhodopin <=> Anhydrorhodovibrin. 3,4-Dehydrorhodopin + S-Adenosyl-L-methionine <=> Anhydrorhodovibrin + S-Adenosyl-L-homocysteine (R07521, EC 2.1.1.210). Catalysed by demethylspheroidene O-methyltransferase: RZS32_013225.
4) Anhydrorhodovibrin <=> Rhodovibrin. Reaction R07522.
5) Rhodovibrin <=> Hydroxyspirilloxanthin (R07523, EC 1.3.99.27). Catalysed by 1-hydroxycarotenoid 3,4-desaturase: crtD.
6) Hydroxyspirilloxanthin <=> Spirilloxanthin. Hydroxyspirilloxanthin + S-Adenosyl-L-methionine <=> Spirilloxanthin + S-Adenosyl-L-homocysteine (R07524, EC 2.1.1.210). Catalysed by demethylspheroidene O-methyltransferase: RZS32_013225.

C10-C20 isoprenoid biosynthesis, bacteria (module M00364, complete in this genome):
1) Dimethylallyl diphosphate + Isopentenyl diphosphate <=> Geranyl diphosphate. Dimethylallyl diphosphate + Isopentenyl diphosphate <=> Diphosphate + Geranyl diphosphate (R01658, EC 2.5.1.1). Catalysed by geranylgeranyl diphosphate synthase, type II: RZS32_013220.
2) Geranyl diphosphate + Isopentenyl diphosphate <=> trans,trans-Farnesyl diphosphate. Geranyl diphosphate + Isopentenyl diphosphate <=> Diphosphate + trans,trans-Farnesyl diphosphate (R02003, EC 2.5.1.10). Catalysed by geranylgeranyl diphosphate synthase, type II: RZS32_013220.
3) trans,trans-Farnesyl diphosphate + Isopentenyl diphosphate <=> Geranylgeranyl diphosphate. trans,trans-Farnesyl diphosphate + Isopentenyl diphosphate <=> Diphosphate + Geranylgeranyl diphosphate (R02061, EC 2.5.1.29). Catalysed by geranylgeranyl diphosphate synthase, type II: RZS32_013220.

Leucine biosynthesis, 2-oxoisovalerate => 2-oxoisocaproate (module M00432, complete in this genome):
1) 3-Methyl-2-oxobutanoic acid + Acetyl-CoA <=> alpha-Isopropylmalate. Reaction R01213.
2) alpha-Isopropylmalate <=> (2R,3S)-3-Isopropylmalate. alpha-Isopropylmalate <=> 2-Isopropylmaleate + H2O (R03968, EC 4.2.1.33). Catalysed by 3-isopropylmalate/(R)-2-methylmalate dehydratase large subunit: leuC (RZS32_008340); 3-isopropylmalate/(R)-2-methylmalate dehydratase small subunit: leuD (RZS32_008345). Then: (2R,3S)-3-Isopropylmalate <=> 2-Isopropylmaleate + H2O (R04001, EC 4.2.1.33). Catalysed by 3-isopropylmalate/(R)-2-methylmalate dehydratase large subunit: leuC; 3-isopropylmalate/(R)-2-methylmalate dehydratase small subunit: leuD.
3) (2R,3S)-3-Isopropylmalate => 4-Methyl-2-oxopentanoate. (2R,3S)-3-Isopropylmalate + NAD+ <=> (2S)-2-Isopropyl-3-oxosuccinate + NADH + H+ (R04426, EC 1.1.1.85). Catalysed by 3-isopropylmalate dehydrogenase: leuB (RZS32_008360). Then: 4-Methyl-2-oxopentanoate + CO2 <=> (2S)-2-Isopropyl-3-oxosuccinate (R01652). Non-enzymatic.

Heme biosynthesis, plants and bacteria, glutamate => heme (module M00121, partly present):
1) L-Glutamate <=> L-Glutamyl-tRNA(Glu). tRNA(Glu) + L-Glutamate + ATP <=> L-Glutamyl-tRNA(Glu) + Diphosphate + AMP (R05578, EC 6.1.1.17). Catalysed by glutamyl-tRNA synthetase: gltX (RZS32_011740), gltX (RZS32_017755).
2) L-Glutamyl-tRNA(Glu) <=> (S)-4-Amino-5-oxopentanoate. Reaction R04109.
3) (S)-4-Amino-5-oxopentanoate <=> 5-Aminolevulinate. Reaction R02272.
4) 5-Aminolevulinate <=> Porphobilinogen. 2 5-Aminolevulinate <=> Porphobilinogen + 2 H2O (R00036, EC 4.2.1.24). Catalysed by porphobilinogen synthase: hemB (RZS32_015730).
5) Porphobilinogen <=> Hydroxymethylbilane. 4 Porphobilinogen + H2O <=> Hydroxymethylbilane + 4 Ammonia (R00084, EC 2.5.1.61). Catalysed by hydroxymethylbilane synthase: hemC (RZS32_010395).
6) Hydroxymethylbilane <=> Uroporphyrinogen III. Reaction R03165.
7) Uroporphyrinogen III <=> Coproporphyrinogen III. Uroporphyrinogen III <=> Coproporphyrinogen III + 4 CO2 (R03197, EC 4.1.1.37). Catalysed by uroporphyrinogen decarboxylase: hemE (RZS32_010390).
8) Coproporphyrinogen III <=> Protoporphyrinogen IX. Coproporphyrinogen III + Oxygen <=> Protoporphyrinogen IX + 2 CO2 + 2 H2O (R03220, EC 1.3.3.3). Catalysed by coproporphyrinogen III oxidase: hemF (RZS32_005025). Alternatively: Coproporphyrinogen III + 2 S-Adenosyl-L-methionine <=> Protoporphyrinogen IX + 2 CO2 + 2 L-Methionine + 2 5'-Deoxyadenosine (R06895, EC 1.3.98.3). Catalysed by oxygen-independent coproporphyrinogen III oxidase: hemN (RZS32_009965).
9) Protoporphyrinogen IX => Protoporphyrin. Protoporphyrinogen IX + 3 Acceptor <=> Protoporphyrin + 3 Reduced acceptor (R12605, EC 1.3.99.-). Catalysed by protoporphyrinogen IX oxidase: hemJ (RZS32_007810).
10) Protoporphyrin <=> Heme. Protoporphyrin + Fe2+ <=> Heme + 2 H+ (R00310, EC 4.98.1.1). Catalysed by protoporphyrin/coproporphyrin ferrochelatase: hemH (RZS32_007975).

Histidine biosynthesis, PRPP => histidine (module M00026, partly present):
1) 5-Phospho-alpha-D-ribose 1-diphosphate <=> 1-(5-Phospho-D-ribosyl)-ATP. 1-(5-Phospho-D-ribosyl)-ATP + Diphosphate <=> ATP + 5-Phospho-alpha-D-ribose 1-diphosphate (R01071, EC 2.4.2.17). Catalysed by ATP phosphoribosyltransferase: hisG (RZS32_003885).
2) 1-(5-Phospho-D-ribosyl)-ATP <=> Phosphoribosyl-AMP. Reaction R04035.
3) Phosphoribosyl-AMP <=> 5-(5-Phospho-D-ribosylaminoformimino)-1-(5-phosphoribosyl)-imidazole-4-carboxamide. Phosphoribosyl-AMP + H2O <=> 5-(5-Phospho-D-ribosylaminoformimino)-1-(5-phosphoribosyl)-imidazole-4-carboxamide (R04037, EC 3.5.4.19). Catalysed by phosphoribosyl-AMP cyclohydrolase: hisI (RZS32_016410).
4) 5-(5-Phospho-D-ribosylaminoformimino)-1-(5-phosphoribosyl)-imidazole-4-carboxamide <=> N-(5'-Phospho-D-1'-ribulosylformimino)-5-amino-1-(5''-phospho-D-ribosyl)-4-imidazolecarboxamide. Reaction R04640.
5) N-(5'-Phospho-D-1'-ribulosylformimino)-5-amino-1-(5''-phospho-D-ribosyl)-4-imidazolecarboxamide <=> D-erythro-1-(Imidazol-4-yl)glycerol 3-phosphate. N-(5'-Phospho-D-1'-ribulosylformimino)-5-amino-1-(5''-phospho-D-ribosyl)-4-imidazolecarboxamide + L-Glutamine <=> D-erythro-1-(Imidazol-4-yl)glycerol 3-phosphate + 1-(5'-Phosphoribosyl)-5-amino-4-imidazolecarboxamide + L-Glutamate (R04558, EC 4.3.2.10). Catalysed by imidazole glycerol-phosphate synthase subunit HisF: hisF (RZS32_002980); imidazole glycerol-phosphate synthase subunit HisH: hisH (RZS32_002960).
6) D-erythro-1-(Imidazol-4-yl)glycerol 3-phosphate <=> 3-(Imidazol-4-yl)-2-oxopropyl phosphate. D-erythro-1-(Imidazol-4-yl)glycerol 3-phosphate <=> 3-(Imidazol-4-yl)-2-oxopropyl phosphate + H2O (R03457, EC 4.2.1.19). Catalysed by imidazoleglycerol-phosphate dehydratase: hisB (RZS32_002955).
7) 3-(Imidazol-4-yl)-2-oxopropyl phosphate <=> L-Histidinol phosphate. Reaction R03243.
8) L-Histidinol phosphate <=> L-Histidinol. Reaction R03013.
9) L-Histidinol <=> L-Histidinal. L-Histidinol + NAD+ <=> L-Histidinal + NADH + H+ (R03012, EC 1.1.1.23). Catalysed by histidinol dehydrogenase: hisD (RZS32_004580).
10) L-Histidinal <=> L-Histidine. L-Histidinal + H2O + NAD+ <=> L-Histidine + NADH + H+ (R01163, EC 1.1.1.23). Catalysed by histidinol dehydrogenase: hisD.

C5 isoprenoid biosynthesis, non-mevalonate pathway (module M00096, partly present):
1) D-Glyceraldehyde 3-phosphate + Pyruvate <=> 1-Deoxy-D-xylulose 5-phosphate. Pyruvate + D-Glyceraldehyde 3-phosphate <=> 1-Deoxy-D-xylulose 5-phosphate + CO2 (R05636, EC 2.2.1.7). Catalysed by 1-deoxy-D-xylulose-5-phosphate synthase: dxs (RZS32_013290), dxs (RZS32_016205).
2) 1-Deoxy-D-xylulose 5-phosphate <=> 2-C-Methyl-D-erythritol 4-phosphate. 2-C-Methyl-D-erythritol 4-phosphate + NADP+ <=> 1-Deoxy-D-xylulose 5-phosphate + NADPH + H+ (R05688, EC 1.1.1.267). Catalysed by 1-deoxy-D-xylulose-5-phosphate reductoisomerase: dxr (RZS32_016495).
3) 2-C-Methyl-D-erythritol 4-phosphate <=> 4-(Cytidine 5'-diphospho)-2-C-methyl-D-erythritol. 2-C-Methyl-D-erythritol 4-phosphate + CTP <=> 4-(Cytidine 5'-diphospho)-2-C-methyl-D-erythritol + Diphosphate (R05633, EC 2.7.7.60). Catalysed by 2-C-methyl-D-erythritol 4-phosphate cytidylyltransferase / 2-C-methyl-D-erythritol 2,4-cyclodiphosphate synthase: RZS32_015920.
4) 4-(Cytidine 5'-diphospho)-2-C-methyl-D-erythritol <=> 2-Phospho-4-(cytidine 5'-diphospho)-2-C-methyl-D-erythritol. Reaction R05634.
5) 2-Phospho-4-(cytidine 5'-diphospho)-2-C-methyl-D-erythritol <=> 2-C-Methyl-D-erythritol 2,4-cyclodiphosphate. 2-Phospho-4-(cytidine 5'-diphospho)-2-C-methyl-D-erythritol <=> 2-C-Methyl-D-erythritol 2,4-cyclodiphosphate + CMP (R05637, EC 4.6.1.12). Catalysed by 2-C-methyl-D-erythritol 4-phosphate cytidylyltransferase / 2-C-methyl-D-erythritol 2,4-cyclodiphosphate synthase: RZS32_015920.
6) 2-C-Methyl-D-erythritol 2,4-cyclodiphosphate <=> 1-Hydroxy-2-methyl-2-butenyl 4-diphosphate. Reaction R08689 or R10859.
7) 1-Hydroxy-2-methyl-2-butenyl 4-diphosphate <=> Isopentenyl diphosphate. 1-Hydroxy-2-methyl-2-butenyl 4-diphosphate + 2 Reduced ferredoxin + 2 H+ <=> Isopentenyl diphosphate + 2 Oxidized ferredoxin + H2O (R05884, EC 1.17.7.4). Catalysed by 4-hydroxy-3-methylbut-2-en-1-yl diphosphate reductase: ispH (RZS32_004210).
8) Isopentenyl diphosphate <=> Dimethylallyl diphosphate (R01123, EC 5.3.3.2). Catalysed by isopentenyl-diphosphate Delta-isomerase: idi (RZS32_013400).

Siroheme biosynthesis, glutamyl-tRNA => siroheme (module M00846, partly present):
1) L-Glutamyl-tRNA(Glu) <=> (S)-4-Amino-5-oxopentanoate. Reaction R04109.
2) (S)-4-Amino-5-oxopentanoate <=> 5-Aminolevulinate. Reaction R02272.
3) 5-Aminolevulinate <=> Porphobilinogen. Reaction R00036 (hemB), as in step 4 of module M00121.
4) Porphobilinogen <=> Hydroxymethylbilane. Reaction R00084 (hemC), as in step 5 of module M00121.
5) Hydroxymethylbilane <=> Uroporphyrinogen III. Reaction R03165.
6) Uroporphyrinogen III <=> Precorrin 2. 2 S-Adenosyl-L-methionine + Uroporphyrinogen III <=> 2 S-Adenosyl-L-homocysteine + Precorrin 2 (R03194, EC 2.1.1.107). Catalysed by uroporphyrin-III C-methyltransferase / precorrin-2 dehydrogenase / sirohydrochlorin ferrochelatase: cysG (RZS32_018225); uroporphyrin-III C-methyltransferase: cobA (RZS32_018355).
7) Precorrin 2 <=> Sirohydrochlorin. Precorrin 2 + NAD+ <=> Sirohydrochlorin + NADH + H+ (R03947, EC 1.3.1.76). Catalysed by uroporphyrin-III C-methyltransferase / precorrin-2 dehydrogenase / sirohydrochlorin ferrochelatase: cysG.
8) Sirohydrochlorin <=> Siroheme. Siroheme + 2 H+ <=> Fe2+ + Sirohydrochlorin (R02864, EC 4.99.1.4). Catalysed by uroporphyrin-III C-methyltransferase / precorrin-2 dehydrogenase / sirohydrochlorin ferrochelatase: cysG.

Glyoxylate cycle (module M00012, partly present):
1) Acetyl-CoA + Oxaloacetate <=> Citrate. Citrate + CoA <=> Acetyl-CoA + H2O + Oxaloacetate (R00351, EC 2.3.3.1). Catalysed by citrate synthase: gltA (RZS32_017760).
2) Citrate <=> cis-Aconitate. Citrate <=> cis-Aconitate + H2O (R01325, EC 4.2.1.3). Catalysed by aconitate hydratase A / 2-methylisocitrate dehydratase: acnA (RZS32_005000).
3) cis-Aconitate <=> Isocitrate. Isocitrate <=> cis-Aconitate + H2O (R01900, EC 4.2.1.3). Catalysed by aconitate hydratase A / 2-methylisocitrate dehydratase: acnA.
4) Isocitrate <=> Glyoxylate. Reaction R00479.
5) Acetyl-CoA + Glyoxylate => (S)-Malate. Reaction R00472 or R00473 then R10612.
6) (S)-Malate <=> Oxaloacetate. (S)-Malate + NAD+ <=> Oxaloacetate + NADH + H+ (R00342, EC 1.1.1.37). Catalysed by malate dehydrogenase: mdh (RZS32_006825).

Pantothenate biosynthesis, valine/L-aspartate => pantothenate (module M00119, partly present):
1) L-Valine <=> 3-Methyl-2-oxobutanoic acid. Reaction R01214 (RZS32_009520), as in step 5 of module M00019.
2) 3-Methyl-2-oxobutanoic acid <=> 2-Dehydropantoate. 5,10-Methylenetetrahydrofolate + 3-Methyl-2-oxobutanoic acid + H2O <=> Tetrahydrofolate + 2-Dehydropantoate (R01226, EC 2.1.2.11). Catalysed by 3-methyl-2-oxobutanoate hydroxymethyltransferase: panB (RZS32_004700).
3) 2-Dehydropantoate <=> (R)-Pantoate. Reaction R02472.
4) New starting compound: L-Aspartate <=> beta-Alanine. Reaction R00489.
5) (R)-Pantoate + beta-Alanine <=> Pantothenate. ATP + (R)-Pantoate + beta-Alanine <=> AMP + Diphosphate + Pantothenate (R02473, EC 6.3.2.1). Catalysed by pantoate--beta-alanine ligase: panC (RZS32_004705).

Ornithine-ammonia cycle (module M00978, partly present):
1) Ammonia <=> L-Glutamine. Reaction R00253.
2) L-Glutamine <=> Carbamoyl phosphate. 2 ATP + L-Glutamine + HCO3- + H2O <=> 2 ADP + Orthophosphate + L-Glutamate + Carbamoyl phosphate (R00575, EC 6.3.5.5). Catalysed by carbamoyl-phosphate synthase large subunit: carB (RZS32_011400); carbamoyl-phosphate synthase small subunit: carA (RZS32_014135).
3) Carbamoyl phosphate <=> L-Citrulline. Carbamoyl phosphate + L-Ornithine <=> Orthophosphate + L-Citrulline (R01398, EC 2.1.3.3). Catalysed by ornithine carbamoyltransferase: argF (RZS32_004155).
4) L-Citrulline <=> N-(L-Arginino)succinate. Reaction R01954.
5) N-(L-Arginino)succinate <=> L-Arginine. N-(L-Arginino)succinate <=> Fumarate + L-Arginine (R01086, EC 4.3.2.1). Catalysed by argininosuccinate lyase: argH (RZS32_006720).
6) L-Arginine <=> CO2 + Ammonia. Reaction R13308.

Further reactions:
  Glycolate + Oxygen <=> Glyoxylate + Hydrogen peroxide (R00475, EC 1.1.3.15). Catalysed by glycolate dehydrogenase FAD-binding subunit: glcE (RZS32_008820); glycolate dehydrogenase iron-sulfur subunit: glcF (RZS32_008815).
  Glycine <=> Ammonia. Glycine + Tetrahydrofolate + NAD+ <=> 5,10-Methylenetetrahydrofolate + Ammonia + CO2 + NADH + H+ (R01221, EC 1.4.1.27). Catalysed by glycine cleavage system P protein (glycine dehydrogenase): gcvP (RZS32_011760); dihydrolipoyl dehydrogenase: lpdA (RZS32_006775), lpdA (RZS32_015310); glycine cleavage system H protein: gcvH (RZS32_011755).
  GTP <=> 2,5-Diamino-6-(5-phospho-D-ribosylamino)pyrimidin-4(3H)-one. GTP + 4 H2O <=> Formate + 2,5-Diamino-6-(5-phospho-D-ribosylamino)pyrimidin-4(3H)-one + 2 Orthophosphate (R00425, EC 3.5.4.25). Catalysed by GTP cyclohydrolase II: ribA (RZS32_014565); 3,4-dihydroxy 2-butanone 4-phosphate synthase / GTP cyclohydrolase II: ribB (RZS32_003270).
  2,5-Diamino-6-(5-phospho-D-ribosylamino)pyrimidin-4(3H)-one <=> 5-Amino-6-(5'-phosphoribosylamino)uracil. 2,5-Diamino-6-(5-phospho-D-ribosylamino)pyrimidin-4(3H)-one + H2O <=> 5-Amino-6-(5'-phosphoribosylamino)uracil + Ammonia (R03459, EC 3.5.4.26). Catalysed by diaminohydroxyphosphoribosylaminopyrimidine deaminase / 5-amino-6-(5-phosphoribosylamino)uracil reductase: ribD (RZS32_013010).
  5-Amino-6-(5'-phosphoribosylamino)uracil <=> 5-Amino-6-(5'-phospho-D-ribitylamino)uracil. 5-Amino-6-(5'-phospho-D-ribitylamino)uracil + NADP+ <=> 5-Amino-6-(5'-phosphoribosylamino)uracil + NADPH + H+ (R03458, EC 1.1.1.193). Catalysed by diaminohydroxyphosphoribosylaminopyrimidine deaminase / 5-amino-6-(5-phosphoribosylamino)uracil reductase: ribD.
  D-Ribulose 5-phosphate <=> L-3,4-Dihydroxybutan-2-one 4-phosphate. D-Ribulose 5-phosphate <=> L-3,4-Dihydroxybutan-2-one 4-phosphate + Formate (R07281, EC 4.1.99.12). Catalysed by 3,4-dihydroxy 2-butanone 4-phosphate synthase / GTP cyclohydrolase II: ribB.
  Demethylmenaquinol <=> Menaquinol. Demethylmenaquinol + S-Adenosyl-L-methionine <=> Menaquinol + S-Adenosyl-L-homocysteine (R09736, EC 2.1.1.163). Catalysed by demethylmenaquinone methyltransferase / 2-methoxy-6-polyprenyl-1,4-benzoquinol methylase: ubiE (RZS32_007360).
  4-Hydroxybenzoate + all-trans-Polyprenyl diphosphate <=> 4-Hydroxy-3-polyprenylbenzoate. all-trans-Polyprenyl diphosphate + 4-Hydroxybenzoate <=> 4-Hydroxy-3-polyprenylbenzoate + Diphosphate (R05000, EC 2.5.1.39). Catalysed by 4-hydroxybenzoate polyprenyltransferase: ubiA (RZS32_010545).
  2-Polyprenyl-6-hydroxyphenol <=> 2-Polyprenyl-6-methoxyphenol. 2-Polyprenyl-6-hydroxyphenol + S-Adenosyl-L-methionine <=> 2-Polyprenyl-6-methoxyphenol + S-Adenosyl-L-homocysteine (R08769, EC 2.1.1.222). Catalysed by 2-polyprenyl-6-hydroxyphenyl methylase / 3-demethylubiquinone-9 3-methyltransferase: ubiG (RZS32_008010).
  2-Methoxy-6-all-trans-polyprenyl-1,4-benzoquinol <=> 5-Methoxy-2-methyl-3-(all-trans-polyprenyl)benzene-1,4-diol. S-Adenosyl-L-methionine + 2-Methoxy-6-all-trans-polyprenyl-1,4-benzoquinol <=> S-Adenosyl-L-homocysteine + 5-Methoxy-2-methyl-3-(all-trans-polyprenyl)benzene-1,4-diol (R09737, EC 2.1.1.201). Catalysed by demethylmenaquinone methyltransferase / 2-methoxy-6-polyprenyl-1,4-benzoquinol methylase: ubiE.
  3-Demethylubiquinol <=> Ubiquinol. S-Adenosyl-L-methionine + 3-Demethylubiquinol <=> S-Adenosyl-L-homocysteine + Ubiquinol (R12657, EC 2.1.1.64). Catalysed by 2-polyprenyl-6-hydroxyphenyl methylase / 3-demethylubiquinone-9 3-methyltransferase: ubiG.
  Glycine <=> 5-Aminolevulinate. Succinyl-CoA + Glycine <=> 5-Aminolevulinate + CoA + CO2 (R00830, EC 2.3.1.37). Catalysed by 5-aminolevulinate synthase: hemA (RZS32_013305), hemA (RZS32_013665), hemA (RZS32_018120).
  Anthraniloyl-CoA <=> 2-Methylquinolin-4-ol. Anthraniloyl-CoA + 2 Malonyl-CoA <=> 2-Methylquinolin-4-ol + 3 CO2 + 3 CoA (R12049, EC 2.3.1.-). Catalysed by acyl carrier protein: RZS32_016275.
  Indoleglycerol phosphate <=> Indole. Indoleglycerol phosphate <=> Indole + D-Glyceraldehyde 3-phosphate (R02340, EC 4.2.1.20). Catalysed by tryptophan synthase alpha chain: trpA.
  L-Methionine <=> S-Adenosyl-L-methionine. Orthophosphate + Diphosphate + S-Adenosyl-L-methionine <=> ATP + L-Methionine + H2O (R00177, EC 2.5.1.6). Catalysed by S-adenosylmethionine synthetase: metK (RZS32_013920).
  (2S,4S)-4-Hydroxy-2,3,4,5-tetrahydrodipicolinate <=> 2,3,4,5-Tetrahydrodipicolinate. 2,3,4,5-Tetrahydrodipicolinate + NAD+ + H2O <=> (2S,4S)-4-Hydroxy-2,3,4,5-tetrahydrodipicolinate + NADH + H+ (R04198, EC 1.17.1.8). Catalysed by 4-hydroxy-tetrahydrodipicolinate reductase: dapB (RZS32_007225).
  (2S,4S)-4-Hydroxy-2,3,4,5-tetrahydrodipicolinate <=> 2,3,4,5-Tetrahydrodipicolinate. 2,3,4,5-Tetrahydrodipicolinate + NADP+ + H2O <=> (2S,4S)-4-Hydroxy-2,3,4,5-tetrahydrodipicolinate + NADPH + H+ (R04199, EC 1.17.1.8). Catalysed by 4-hydroxy-tetrahydrodipicolinate reductase: dapB.
  LL-2,6-Diaminoheptanedioate <=> meso-2,6-Diaminoheptanedioate (R02735, EC 5.1.1.7). Catalysed by diaminopimelate epimerase: dapF (RZS32_010120).
  meso-2,6-Diaminoheptanedioate <=> L-Lysine. meso-2,6-Diaminoheptanedioate <=> L-Lysine + CO2 (R00451, EC 4.1.1.20). Catalysed by diaminopimelate decarboxylase: lysA (RZS32_006735).
  L-Serine <=> O-Acetyl-L-serine. L-Serine + Acetyl-CoA <=> O-Acetyl-L-serine + CoA (R00586, EC 2.3.1.30). Catalysed by serine O-acetyltransferase: cysE (RZS32_000105).
  O-Phospho-L-homoserine <=> L-Threonine. O-Phospho-L-homoserine + H2O <=> L-Threonine + Orthophosphate (R01466, EC 4.2.3.1). Catalysed by threonine synthase: thrC (RZS32_012425).
  1'-Hydroxy-1',2'-dihydro-beta,psi-caroten-4'-one <=> Thiothece-474. 1'-Hydroxy-1',2'-dihydro-beta,psi-caroten-4'-one + S-Adenosyl-L-methionine <=> Thiothece-474 + S-Adenosyl-L-homocysteine (R12753, EC 2.1.1.210). Catalysed by demethylspheroidene O-methyltransferase: RZS32_013225.
  Acyl-carrier protein + Malonyl-CoA <=> Malonyl-[acyl-carrier protein]. Malonyl-CoA + Acyl-carrier protein <=> CoA + Malonyl-[acyl-carrier protein] (R01626, EC 2.3.1.39). Catalysed by [acyl-carrier-protein] S-malonyltransferase: fabD (RZS32_004185).
